One subsystem of Lactobacillus pobuzihii E100301 = KCTC 13174 (Tjmoutinho/Lactobacillus), a genome-scale metabolic model of Ligilactobacillus pobuzihii E100301 = KCTC 13174: 19 reactions and 6 genes.
The model file names no subsystems; reactions are grouped by the subsystem or pathway that their identifiers have in BiGG, VMH, KEGG or MetaCyc, so a group may be only a fragment of its pathway.

1. Dodecanoyl-[acyl-carrier protein]:malonyl-CoA C-acyltransferase(decarboxylating, oxoacyl- and enoyl-reducing), EC 1.3.1.9, 2.3.1.86
   NADH + 2 H+ + (2E)-Dodecenoyl-[acp] → NAD + Dodecanoyl-ACP  (cytosol)
   Genes: 1242253_._4_._peg_._277

2. dodecanoyl-[acyl-carrier-protein]:malonyl-[acyl-carrier-protein] C-acyltransferase (decarboxylating), EC 2.3.1.179, 2.3.1.180, 2.3.1.41
   Dodecanoyl-ACP + Malonyl-acyl-carrierprotein- → CO2 + 3-oxotetradecanoyl-acp + ACP  (cytosol)
   Genes: (1242253_._4_._peg_._2178 or 1242253_._4_._peg_._287) and 1242253_._4_._peg_._283

3. [Acyl-carrier-protein] acetyltransferase
   CoA + H+ + hexadecanoyl-acp ⇌ Palmitoyl-CoA + ACP  (cytosol)
   Genes: 1242253_._4_._peg_._285

4. Malonyl-CoA:[acyl-carrier-protein] S-malonyltransferase, EC 2.3.1.39, 2.3.1.85, 2.3.1.86
   H+ + Malonyl-CoA + ACP ⇌ CoA + Malonyl-acyl-carrierprotein-  (cytosol)
   Genes: 1242253_._4_._peg_._285

5. butyryl-[acyl-carrier protein]:malonyl-[acyl-carrier-protein] C-acyltransferase (decarboxylating), EC 2.3.1.179, 2.3.1.180, 2.3.1.41
   Butyryl-ACP + Malonyl-acyl-carrierprotein- → CO2 + 3-Oxohexanoyl-[acp] + ACP  (cytosol)
   Genes: (1242253_._4_._peg_._2178 or 1242253_._4_._peg_._287) and 1242253_._4_._peg_._283

6. acetyl-CoA:[acyl-carrier-protein] S-acetyltransferase, EC 2.3.1.179, 2.3.1.180, 2.3.1.38
   Acetyl-CoA + ACP ⇌ CoA + Acetyl-ACP  (cytosol)
   Genes: (1242253_._4_._peg_._2178 or 1242253_._4_._peg_._287) and 1242253_._4_._peg_._283

7. Acyl-[acyl-carrier-protein]:malonyl-[acyl-carrier-protein] C-acyltransferase (decarboxylating), EC 2.3.1.179, 2.3.1.180, 2.3.1.41
   Malonyl-acyl-carrierprotein- + Acetyl-ACP → CO2 + Acetoacetyl-ACP + ACP  (cytosol)
   Genes: (1242253_._4_._peg_._2178 or 1242253_._4_._peg_._287) and 1242253_._4_._peg_._283

8. hexanoyl-[acyl-carrier protein]:malonyl-[acyl-carrier-protein] C-acyltransferase (decarboxylating), EC 2.3.1.179, 2.3.1.180, 2.3.1.41
   H+ + Hexanoyl-ACP + Malonyl-acyl-carrierprotein- → CO2 + 3-oxooctanoyl-acp + ACP  (cytosol)
   Genes: (1242253_._4_._peg_._2178 or 1242253_._4_._peg_._287) and 1242253_._4_._peg_._283

9. Decanoyl-[acyl-carrier protein]:malonyl-[acyl-carrier-protein] C-acyltransferase (decarboxylating), EC 2.3.1.179, 2.3.1.180, 2.3.1.41
   Decanoyl-ACP + Malonyl-acyl-carrierprotein- → CO2 + 3-oxododecanoyl-acp + ACP  (cytosol)
   Genes: (1242253_._4_._peg_._2178 or 1242253_._4_._peg_._287) and 1242253_._4_._peg_._283

10. Tetradecanoyl-[acyl-carrier protein]:malonyl-[acyl-carrier-protein] C-acyltransferase (decarboxylating), EC 2.3.1.179, 2.3.1.180, 2.3.1.41
   Myristoyl-ACP + Malonyl-acyl-carrierprotein- → CO2 + 3-oxohexadecanoyl-acp + ACP  (cytosol)
   Genes: (1242253_._4_._peg_._2178 or 1242253_._4_._peg_._287) and 1242253_._4_._peg_._283

11. Octanoyl-[acyl-carrier protein]:malonyl-[acyl-carrier-protein] C-acyltransferase (decarboxylating), EC 2.3.1.179, 2.3.1.180, 2.3.1.41
   Octanoyl-ACP + Malonyl-acyl-carrierprotein- → CO2 + 3-oxodecanoyl-acp + ACP  (cytosol)
   Genes: (1242253_._4_._peg_._2178 or 1242253_._4_._peg_._287) and 1242253_._4_._peg_._283

12. Decanoyl-[acyl-carrier protein]:malonyl-CoA C-acyltransferase(decarboxylating, oxoacyl- and enoyl-reducing), EC 1.3.1.9, 2.3.1.86
   NADH + 2 H+ + (2E)-Decenoyl-[acp] → NAD + Decanoyl-ACP  (cytosol)
   Genes: 1242253_._4_._peg_._277

13. Butyryl-[acyl-carrier protein]:malonyl-CoA C-acyltransferase(decarboxylating, oxoacyl- and enoyl-reducing), EC 1.3.1.9, 2.3.1.86
   NADH + 2 H+ + But-2-enoyl-[acyl-carrier protein] → NAD + Butyryl-ACP  (cytosol)
   Genes: 1242253_._4_._peg_._277

14. rxn07579, EC 1.3.1.-, 1.3.1.9
   NADH + H+ + (2E)-Octadecenoyl-[acp] ⇌ NAD + Stearoyl-[acyl-carrier protein]  (cytosol)
   Genes: 1242253_._4_._peg_._277

15. Octanoyl-[acyl-carrier protein]:malonyl-CoA C-acyltransferase(decarboxylating, oxoacyl- and enoyl-reducing), EC 1.3.1.9, 2.3.1.86
   NADH + H+ + (2E)-Octenoyl-[acp] → NAD + Octanoyl-ACP  (cytosol)
   Genes: 1242253_._4_._peg_._277

16. Palmitate:CoA ligase (AMP-forming), EC 6.2.1.3
   ATP + CoA + Palmitate → PPi + AMP + H+ + Palmitoyl-CoA  (cytosol)
   Genes: 1242253_._4_._peg_._1730

17. Hexadecanoyl-[acyl-carrier protein]:malonyl-CoA C-acyltransferase(decarboxylating, oxoacyl- and enoyl-reducing), EC 1.3.1.9, 2.3.1.86
   NADH + H+ + (2E)-Hexadecenoyl-[acp] → NAD + hexadecanoyl-acp  (cytosol)
   Genes: 1242253_._4_._peg_._277

18. Tetradecanoyl-[acyl-carrier protein]:malonyl-CoA C-acyltransferase(decarboxylating, oxoacyl- and enoyl-reducing), EC 1.3.1.9, 2.3.1.86
   NADH + 2 H+ + (2E)-Tetradecenoyl-[acp] → NAD + Myristoyl-ACP  (cytosol)
   Genes: 1242253_._4_._peg_._277

19. Hexanoyl-[acyl-carrier protein]:malonyl-CoA C-acyltransferase(decarboxylating, oxoacyl- and enoyl-reducing), EC 1.3.1.9, 2.3.1.86
   NADH + H+ + (2E)-Hexenoyl-[acp] → NAD + Hexanoyl-ACP  (cytosol)
   Genes: 1242253_._4_._peg_._277

Genes: 1242253_._4_._peg_._2178, 1242253_._4_._peg_._287, 1242253_._4_._peg_._283, 1242253_._4_._peg_._277, 1242253_._4_._peg_._285, 1242253_._4_._peg_._1730

Subsystem: Fatty acid biosynthesis